iJL208 with inactive CHTNDAe (jclachance/iJL208): Alternate Carbon Metabolism
Organism: an organism or community that the file does not name
11 reactions and 13 genes.

- H2O + Sucrose 6-phosphate => D-Fructose + D-Glucose 6-phosphate in the cytosol. Beta-fructofuranosidase (EC 3.2.1.26), encoded by Mfl515 or Mfl526.
- ATP + D-Fructose => ADP + D-Fructose 6-phosphate + H+ in the cytosol. hexokinase (D-fructose:ATP) (EC 2.7.1.1, 2.7.1.4), encoded by Mfl514.
- Chitin monomer C8H13NO5 + 3 H2O => 3 Acetate + Chitosan C6H11NO4 + 3 H+ in the extracellular space. CHTDNAe, encoded by Mfl558. Closed in the default model.
- Chitosan C6H11NO4 + 2 H2O <=> 3 D-Glucosamine in the extracellular space. CHTONASEe, encoded by Mfl347 or Mfl446.
- 6,7-Dihydropteridine + 3 H+ + NADPH => NADP+ + 5,6,7,8-tetrahydropteridine in the cytosol. Putative dihydropteridine reductase, bounds at 0 (EC 1.5.1.34), encoded by Mfl289. Closed in the default model.
- D-Glucosamine 6-phosphate + H2O => D-Fructose 6-phosphate + Ammonium in the cytosol. Glucosamine-6-phosphate deaminase (EC 3.5.99.6), encoded by Mfl031.
- 2-Deoxy-D-ribose 1-phosphate <=> 2-Deoxy-D-ribose 5-phosphate in the cytosol. Phosphopentomutase 2 (deoxyribose) (EC 5.4.2.7), encoded by Mfl120.
- 2-Deoxy-D-ribose 5-phosphate => Acetaldehyde + Glyceraldehyde 3-phosphate in the cytosol. deoxyribose-phosphate aldolase (EC 4.1.2.4), encoded by Mfl121 or Mfl639.
- ATP + D-Ribose => ADP + H+ + alpha-D-Ribose 5-phosphate in the cytosol. ribokinase (EC 2.7.1.15), encoded by rbsK.
- alpha-D-Ribose 5-phosphate <=> alpha-D-Ribose 1-phosphate in the cytosol. Phosphopentomutase (EC 5.4.2, 5.4.2.2, 5.4.2.7), encoded by Mfl120.
- H2O + alpha,alpha'-Trehalose 6-phosphate => D-Glucose 6-phosphate + D-Glucose in the cytosol. trehalose-6-phosphate hydrolase (EC 3.2.1.122, 3.2.1.93), encoded by Mfl499.